One subsystem of 1496.897.PATRIC.KEGGprot.bhi (csbl/cdifficile_diet_interactions), a genome-scale metabolic model of an organism or community that the file does not name: 3 reactions and 4 genes.
The model file names no subsystems; reactions are grouped by the subsystem or pathway that their identifiers have in BiGG, VMH, KEGG or MetaCyc, so a group may be only a fragment of its pathway.
Gene identifiers with a prefix, such as cdf:CD630_22060, appear to be sequence matches in KEGG and can belong to other species.

1. Perillyl-alcohol:NAD+ oxidoreductase, EC 1.1.1.144
   Perillyl alcohol + NAD <=> Perillaldehyde + NADH + H+  (cytosol)
   Genes: ag:AAC25032

2. Aldehyde:NAD+ oxidoreductase, EC 1.2.1.3
   H2O + NAD + Perillaldehyde <=> Perillic acid + NADH + 2 H+  (cytosol)
   Genes: cdf:CD630_22060

3. 4-isopropenyl-7-methyloxepan-2-one lactonohydrolase, EC 3.1.1.83
   (4S,7R)-4-Isopropenyl-7-methyl-2-oxo-oxepanone + H2O => (3S)-6-Hydroxy-3-isopropenyl-heptanoate + H+  (cytosol)
   Genes: kphy:AOZ06_24390 or lmoi:VV02_16325

Subsystem: Limonene and pinene degradation